Starch and sucrose metabolism in an organism or community that the file does not name
Subsystem of AalgeraePRA109 (maureencarey/paradigm), a genome-scale metabolic model of an organism or community that the file does not name. It holds 5 reactions and 1 gene.
The model file names no subsystems; reactions are grouped by the subsystem or pathway that their identifiers have in BiGG, VMH, KEGG or MetaCyc, so a group may be only a fragment of its pathway.

1. Glucosylglycerol-phosphate synthase, EC 2.4.1.213
   ADPglucose + Glycerol 3-phosphate → ADP + 2-(beta-D-Glucosyl)-sn-glycerol 3-phosphate + H+  (cytosol)
   Genes: H311_02826-t26_1-p1

2. Alpha,alpha-trehalase, EC 3.2.1.28
   H2O + Trehalose → 2 D-Glucose  (extracellular space)

3. Alpha-Amylase
   H2O + Maltotetraose → D-Fructose + Maltotriose  (cytosol)

4. Alpha-Amylase
   H2O + Maltotriose → D-Fructose + Maltose  (cytosol)

5. Alpha-Amylase
   H2O + Maltose → 2 D-Fructose  (cytosol)